# Nucleotide excision repair - Helicobacter pylori Puno135
KEGG pathway heu03420
Organism: Helicobacter pylori Puno135 (Prokaryotes > Bacteria > Campylobacterota > Helicobacter)
Projected from a reference pathway through KEGG orthologs, so not all of it need apply to this organism.
Class: Genetic Information Processing > Replication and repair

[Genes]
- HPPN135_07940: transcription-repair coupling factor [K03723; EC 5.6.2.4]
- uvrA (HPPN135_03470): excinuclease ABC subunit A [K03701]
- HPPN135_05695: excinuclease ABC subunit B [K03702]
- uvrC (HPPN135_04040): excinuclease ABC subunit C [K03703]
- HPPN135_04500: rep helicase, single-stranded DNA-dependent ATPase [K03657; EC 5.6.2.4]
- HPPN135_07485: DNA helicase II [K03657; EC 5.6.2.4]
- ligA (HPPN135_03035): NAD-dependent DNA ligase LigA [K01972; EC 6.5.1.2]
